Alternate Carbon Metabolism in an organism or community that the file does not name
Subsystem of SRR9220076.asm1 (Gibbons-Lab/2021_microbiome_course_data), a genome-scale metabolic model of an organism or community that the file does not name. It holds 218 reactions and 255 genes.
The model file names no subsystems; reactions are grouped by the subsystem or pathway that their identifiers have in BiGG, VMH, KEGG or MetaCyc, so a group may be only a fragment of its pathway.

1. S-Propane-1,2-diol facilitated transport
   (S)-Propane-1,2-diol [extracellular space] ⇌ (S)-Propane-1,2-diol [cytosol]
   Genes: k141_135_41

2. Lacaldehyde reductase (S-propane-1,2-diol forming), EC 1.1.1.77
   H+ + L-Lactaldehyde + NADH ⇌ (S)-Propane-1,2-diol + NAD+  (cytosol)
   Genes: k141_234_14 or k141_247_22

3. 1,3-propanediol dehydrogenase
   3-Hydroxypropanal + H+ + NADPH ⇌ 1,3-Propanediol + NADP+  (cytosol)
   Genes: k141_28_56

4. 2-dehydro-D-gluconate reductase (NADH)
   2-Dehydro-D-gluconate + H+ + NADH → D-Gluconate + NAD+  (cytosol)
   Genes: k141_182_44

5. 5-keto-D-gluconate 5-reductase
   D-Gluconate + NAD+ ⇌ 5-Dehydro-D-gluconate + H+ + NADH  (cytosol)
   Genes: k141_167_8 or k141_247_64

6. 5-dehydro-D-gluconate reductase, EC 1.1.1.69
   5-Dehydro-D-gluconate + H+ + NADPH → D-Gluconate + NADP+  (cytosol)
   Genes: k141_167_8

7. Gluconokinase, EC 2.7.1.12
   ATP + D-Gluconate → 6-Phospho-D-gluconate + ADP + H+  (cytosol)
   Genes: k141_167_6 or k141_182_31 or k141_21_9 or k141_231_4

8. Phosphogluconate phosphatase
   6-Phospho-D-gluconate + H2O → D-Gluconate + Phosphate  (cytosol)
   Genes: k141_206_120 or k141_31_60

9. L-idonate 5-dehydrogenase, EC 1.1.1.264, 1.1.1.366
   5-Dehydro-D-gluconate + H+ + NADH ⇌ L-Idonate + NAD+  (cytosol)
   Genes: k141_167_7

10. L-indonate 5-dehydrogenase (NADP), EC 1.1.1.264
   5-Dehydro-D-gluconate + H+ + NADPH → L-Idonate + NADP+  (cytosol)
   Genes: k141_167_7

11. 2-dehydro-D-gluconate reductase (NADPH), EC 1.1.1.215
   2-Dehydro-D-gluconate + H+ + NADPH → D-Gluconate + NADP+  (cytosol)
   Genes: k141_182_44

12. 2hh24dd hydratase
   2-Hydroxyhepta-2-4-dienedioate + H2O → 2,4-Dihydroxyhept-2-enedioate  (cytosol)
   Genes: k141_234_8

13. 2,4-dihydroxyhept-2-ene-1,7-dioic acid aldolase, EC 4.1.2.52
   2,4-Dihydroxyhept-2-enedioate → Pyruvate + Succinic semialdehyde  (cytosol)
   Genes: k141_106_28

14. 2-dehydro-3-deoxy-D-arabinonate Aldolase
   2-dehydro-3-deoxy-D-arabinonate ⇌ Glycolaldehyde + Pyruvate  (cytosol)
   Genes: k141_104_23

15. 2-dehydro-3-deoxy-6-phosphogalactonate aldolase, EC 4.1.2.21, 4.1.2.55
   2-Dehydro-3-deoxy-D-galactonate 6-phosphate ⇌ Glyceraldehyde 3-phosphate + Pyruvate  (cytosol)
   Genes: k141_206_99

16. Glyceraldehyde-3-phosphate phosphatase
   Glyceraldehyde 3-phosphate + H2O → D-Glyceraldehyde + Phosphate  (cytosol)
   Genes: k141_254_63

17. Alcohol dehydrogenase (glycerol), EC 1.1.1.21, 1.1.1.72
   D-Glyceraldehyde + H+ + NADH ⇌ Glycerol + NAD+  (cytosol)
   Genes: k141_129_16 or k141_182_5 or k141_182_6 or k141_209_48 or k141_234_14 or k141_253_25 or k141_28_56 or k141_66_13

18. Glycerol dehydrogenase, EC 1.1.1.6
   Glycerol + NAD+ → Dihydroxyacetone + H+ + NADH  (cytosol)
   Genes: k141_135_23 or k141_151_19

19. Dihydroxyacetone phosphotransferase, EC 2.7.1.121
   Dihydroxyacetone + Phosphoenolpyruvate → Dihydroxyacetone phosphate + Pyruvate  (cytosol)
   Genes: (k141_268_17 and k141_268_18) or (k141_268_17 and k141_268_18 and k141_45_2) or (k141_268_17 and k141_268_18 and k141_268_19 and k141_45_2 and k141_45_3)

20. Alkaline phosphatase, EC 3.1.3.1, 3.1.3.2
   Dihydroxyacetone phosphate + H2O → Dihydroxyacetone + Phosphate  (cytosol)
   Genes: k141_30_11 or k141_31_60

21. L-fuculose 1-phosphate aldolase, EC 4.1.2.17
   L-Fuculose 1-phosphate ⇌ Dihydroxyacetone phosphate + L-Lactaldehyde  (cytosol)
   Genes: k141_167_75 or k141_247_23 or k141_31_105

22. Glycerol-3-phosphate dehydrogenase (NADP), EC 1.1.1.94
   Glycerol 3-phosphate + NADP+ ⇌ Dihydroxyacetone phosphate + H+ + NADPH  (cytosol)
   Genes: k141_206_15

23. Rhamnulose-1-phosphate aldolase, EC 4.1.2.19
   L-Rhamnulose 1-phosphate ⇌ Dihydroxyacetone phosphate + L-Lactaldehyde  (cytosol)
   Genes: k141_135_63 or k141_135_65

24. Tagatose-bisphosphate aldolase, EC 4.1.2.40
   D-Tagatose 1,6-biphosphate ⇌ Dihydroxyacetone phosphate + Glyceraldehyde 3-phosphate  (cytosol)
   Genes: k141_93_9 or (k141_123_35 and k141_123_36) or (k141_93_16 and k141_93_9)

25. Lactaldehyde dehydrogenase, EC 1.2.1.22
   H2O + L-Lactaldehyde + NAD+ → 2 H+ + L-Lactate + NADH  (cytosol)
   Genes: k141_182_6 or k141_217_21 or k141_220_9 or k141_25_1 or k141_27_30

26. Lacaldehyde reductase (S-propane-1,2-diol forming)
   H+ + L-Lactaldehyde + NADPH → (S)-Propane-1,2-diol + NADP+  (cytosol)
   Genes: k141_167_5

27. Methylisocitrate lyase, EC 4.1.3.30
   Methylisocitrate ⇌ Pyruvate + Succinate  (cytosol)
   Genes: k141_138_5

28. 3-oxoacid CoA-transferase (Succinyl-CoA: 3-methylbutanoate)
   3-Methylbutanoic acid + Succinyl-CoA ⇌ Isovaleryl-CoA + Succinate  (cytosol)
   Genes: k141_89_58

29. 3-Methylbutanoyl-CoA:(acceptor) 2,3-oxidoreductase, EC 1.3.8.4, 1.3.8.7, 1.3.99.10
   FAD + Isovaleryl-CoA ⇌ 3-Methylbut-2-enoyl-CoA + FADH2  (cytosol)
   Genes: k141_7_99

30. Propanoyl-CoA: succinate CoA-transferase, EC 2.8.3.1
   Propanoyl-CoA + Succinate → Propionate (n-C3:0) + Succinyl-CoA  (cytosol)
   Genes: k141_89_58

31. Acetate-CoA ligase (ADP-forming), EC 6.2.1.13
   ATP + CoA + Propionate (n-C3:0) → ADP + Phosphate + Propanoyl-CoA  (cytosol)
   Genes: k141_138_63

32. 2-methylcitrate synthase, EC 2.3.3.5
   H2O + Oxaloacetate + Propanoyl-CoA → 2-Methylcitrate + CoA + H+  (cytosol)
   Genes: k141_16_24

33. 2-methylcitrate dehydratase, EC 4.2.1.79
   2-Methylcitrate → Cis-2-Methylaconitate + H2O  (cytosol)

34. 2-methylisocitrate dehydratase, EC 4.2.1.99
   Cis-2-Methylaconitate + H2O ⇌ Methylisocitrate  (cytosol)
   Genes: k141_251_22 or k141_7_24 or k141_98_18

35. Propanoyl-CoA:NADP+ 2-oxidoreductase, EC 1.3.1.-, 1.3.1.84
   NADP+ + Propanoyl-CoA ⇌ H+ + NADPH + Propenoyl-CoA  (cytosol)
   Genes: k141_66_13

36. Phosphate acetyltransferase, EC 2.3.1.222, 2.3.1.8
   Phosphate + Propanoyl-CoA → CoA + Propanoyl phosphate  (cytosol)
   Genes: k141_27_38 or k141_33_79

37. Propionate kinase, EC 2.7.2.15
   ADP + Propanoyl phosphate ⇌ ATP + Propionate (n-C3:0)  (cytosol)
   Genes: k141_33_80 or k141_87_17 or k141_93_30

38. Methylmalonyl-CoA mutase
   Succinyl-CoA → (S)-Methylmalonyl-CoA  (cytosol)
   Genes: k141_89_54

39. Methylmalonyl-CoA decarboxylase, EC 4.1.1.41, 4.1.1.9
   H+ + (S)-Methylmalonyl-CoA → CO2 + Propanoyl-CoA  (cytosol)
   Genes: k141_89_57

40. Methylmalonyl-CoA epimerase, EC 5.1.99.1
   (R)-Methylmalonyl-CoA ⇌ (S)-Methylmalonyl-CoA  (cytosol)

41. Methylmalonyl-CoA mutase, EC 5.4.99.2
   Succinyl-CoA → (R)-Methylmalonyl-CoA  (cytosol)
   Genes: k141_89_54 or (k141_89_54 and k141_89_55)

42. Glycerol kinase, EC 2.7.1.30
   ATP + Glycerol → ADP + Glycerol 3-phosphate + H+  (cytosol)
   Genes: k141_135_42 or k141_231_4 or k141_247_26

43. Glycerol-3-phosphatase, EC 3.1.3.2, 3.1.3.21
   Glycerol 3-phosphate + H2O → Glycerol + Phosphate  (cytosol)
   Genes: k141_188_14 or k141_227_18 or k141_33_83

44. 3-hydroxycinnamate hydroxylase, EC 1.14.13.127
   3-hydroxycinnamic acid + H+ + NADH + O2 → 2,3-dihydroxicinnamic acid + H2O + NAD+  (cytosol)
   Genes: k141_234_5

45. 2,3-dihydroxycinnamate 1,2-dioxygenase, EC 1.13.11.16
   2,3-dihydroxicinnamic acid + O2 → H+ + 2-hydroxy-6-ketononatrienedioate  (cytosol)
   Genes: k141_234_6

46. 2-hydroxy-6-ketononotrienedioate hydrolase, EC 3.7.1.14
   H2O + 2-hydroxy-6-ketononatrienedioate → Fumarate + H+ + 2-Oxopent-4-enoate  (cytosol)
   Genes: k141_234_7

47. 2-oxopent-4-enoate hydratase, EC 4.2.1.80
   H2O + 2-Oxopent-4-enoate → 4-Hydroxy-2-oxopentanoate  (cytosol)
   Genes: k141_234_8

48. 4-hydroxy-2-oxopentanoate aldolase, EC 4.1.2.n4, 4.1.3.39
   4-Hydroxy-2-oxopentanoate → Acetaldehyde + Pyruvate  (cytosol)
   Genes: k141_234_10

49. Aldehyde dehydrogenase (acetaldehyde, NAD), EC 1.2.1.3, 1.2.1.5
   Acetaldehyde + H2O + NAD+ → Acetate + 2 H+ + NADH  (cytosol)
   Genes: k141_182_6 or k141_217_21 or k141_220_9 or k141_254_44 or k141_27_30 or k141_31_32

50. Aldehyde dehydrogenase (acetaldehyde, NADP), EC 1.2.1.-, 1.2.1.4, 1.2.1.5
   Acetaldehyde + H2O + NADP+ → Acetate + 2 H+ + NADPH  (cytosol)
   Genes: k141_167_5 or k141_182_6 or k141_217_21 or k141_220_9 or k141_27_30 or k141_28_56 or k141_28_62 or k141_30_119

51. 3-(3-hydroxy-phenyl)propionate hydroxylase, EC 1.14.13.127
   3-(3-hydroxy-phenyl)propionate + H+ + NADH + O2 → 3-(2,3-Dihydroxyphenyl)propanoate + H2O + NAD+  (cytosol)
   Genes: k141_234_5

52. 2,3-dihydroxypheylpropionate 1,2-dioxygenase, EC 1.13.11.16
   3-(2,3-Dihydroxyphenyl)propanoate + O2 → H+ + 2-Hydroxy-6-oxonona-2,4-diene-1,9-dioate  (cytosol)
   Genes: k141_234_6

53. 2-hydroxy-6-ketonona-2,4-dienedioic acid hydrolase, EC 3.7.1.14
   H2O + 2-Hydroxy-6-oxonona-2,4-diene-1,9-dioate → H+ + 2-Oxopent-4-enoate + Succinate  (cytosol)
   Genes: k141_234_7

54. Alpha-amylase
   1,4-alpha-D-glucan → Maltohexaose  (cytosol)
   Genes: k141_87_43

55. Amylomaltase (maltohexaose), EC 2.4.1.25
   Maltose + Maltohexaose → D-Glucose + Maltoheptaose  (cytosol)
   Genes: k141_26_12

56. Xylose isomerase, EC 5.3.1.5
   D-Glucose ⇌ D-Fructose  (cytosol)
   Genes: k141_182_30

57. Hexokinase (D-fructose:ATP), EC 2.7.1.1, 2.7.1.4
   ATP + D-Fructose → ADP + D-Fructose 6-phosphate + H+  (cytosol)
   Genes: k141_144_48 or k141_182_71 or k141_254_18 or k141_30_22

58. Allulose 6-phosphate epimerase, EC 5.1.3.-
   Allulose 6-phosphate ⇌ D-Fructose 6-phosphate  (cytosol)
   Genes: k141_138_81

59. D-fructose 6-phosphate phosphatase
   D-Fructose 6-phosphate + H2O → D-Fructose + Phosphate  (cytosol)
   Genes: k141_193_19 or k141_206_103 or k141_227_18 or k141_31_60 or k141_33_83

60. Mannitol-1-phosphate 5-dehydrogenase, EC 1.1.1.17
   D-Mannitol 1-phosphate + NAD+ ⇌ D-Fructose 6-phosphate + H+ + NADH  (cytosol)
   Genes: k141_206_6

61. Mannose-6-phosphate isomerase, EC 5.3.1.8
   D-Mannose 6-phosphate ⇌ D-Fructose 6-phosphate  (cytosol)
   Genes: k141_123_76 or k141_34_2

62. Sorbitol-6-phosphate dehydrogenase, EC 1.1.1.140
   NAD+ + D-Sorbitol 6-phosphate ⇌ D-Fructose 6-phosphate + H+ + NADH  (cytosol)
   Genes: k141_31_70

63. Maltodextrin glucosidase (maltoheptaose), EC 3.2.1.20
   H2O + Maltoheptaose → D-Glucose + Maltohexaose  (cytosol)
   Genes: k141_167_32 or k141_30_30

64. Maltodextrin glucosidase (maltohexaose), EC 3.2.1.20
   H2O + Maltohexaose → D-Glucose + Maltopentaose  (cytosol)
   Genes: k141_167_32 or k141_30_30

65. Amylomaltase (maltopentaose), EC 2.4.1.25
   Maltose + Maltopentaose → D-Glucose + Maltohexaose  (cytosol)
   Genes: k141_26_12

66. Maltodextrin phosphorylase (maltohexaose), EC 2.4.1.1
   Maltohexaose + Phosphate ⇌ D-Glucose 1-phosphate + Maltopentaose  (cytosol)
   Genes: k141_26_11

67. Maltodextrin phosphorylase (maltopentaose), EC 2.4.1.1
   Maltopentaose + Phosphate ⇌ D-Glucose 1-phosphate + Maltotetraose  (cytosol)
   Genes: k141_26_11

68. Maltodextrin phosphorylase (maltoheptaose), EC 2.4.1.1
   Maltoheptaose + Phosphate ⇌ D-Glucose 1-phosphate + Maltohexaose  (cytosol)
   Genes: k141_26_11

69. Phosphoglucomutase, EC 5.4.2.2, 5.4.2.5, 5.4.2.8
   D-Glucose 1-phosphate ⇌ D-Glucose 6-phosphate  (cytosol)
   Genes: k141_123_77 or k141_188_28 or k141_206_120 or k141_206_19 or k141_217_4 or k141_31_60 or k141_38_24

70. Fructoselysine phosphate deglycase
   Fructoselysine Phosphate + H2O ⇌ D-Glucose 6-phosphate + L-Lysine  (cytosol)
   Genes: k141_26_56

71. Alpha,alpha-trehalose-phosphate synthase (UDP-forming), EC 2.4.1.15
   D-Glucose 6-phosphate + UDPglucose → H+ + Alpha,alpha'-Trehalose 6-phosphate + UDP  (cytosol)
   Genes: k141_87_16

72. Trehalose-6-phosphate hydrolase, EC 3.2.1.122, 3.2.1.93
   H2O + Alpha,alpha'-Trehalose 6-phosphate → D-Glucose 6-phosphate + D-Glucose  (cytosol)
   Genes: k141_167_32

73. Trehalose-phosphatase, EC 3.1.3.12
   H2O + Alpha,alpha'-Trehalose 6-phosphate → Phosphate + Trehalose  (cytosol)
   Genes: k141_217_5 or k141_87_16 or k141_87_17 or k141_93_30

74. Maltose trehalose isomerase, EC 5.4.99.16
   Trehalose ⇌ Maltose  (cytosol)
   Genes: k141_167_32 or k141_182_24

75. Amylomaltase (maltotriose), EC 2.4.1.25
   Maltose + Maltotriose → D-Glucose + Maltotetraose  (cytosol)
   Genes: k141_26_12

76. Amylomaltase (maltotetraose), EC 2.4.1.25
   Maltose + Maltotetraose → D-Glucose + Maltopentaose  (cytosol)
   Genes: k141_26_12

77. Maltodextrin glucosidase (maltopentaose), EC 3.2.1.20, 3.2.1.74
   H2O + Maltopentaose → D-Glucose + Maltotetraose  (cytosol)
   Genes: k141_167_32 or k141_30_30

78. Maltodextrin glucosidase (maltotetraose)
   H2O + Maltotetraose → D-Glucose + Maltotriose  (cytosol)
   Genes: k141_167_32 or k141_30_30

79. Maltodextrin glucosidase (maltotriose), EC 3.2.1.20
   H2O + Maltotriose → D-Glucose + Maltose  (cytosol)
   Genes: k141_167_32 or k141_30_30

80. Alpha,alpha-trehalase, EC 3.2.1.28
   H2O + Trehalose → 2 D-Glucose  (cytosol)
   Genes: k141_182_78 or k141_268_20

81. TREP
   Phosphate + Trehalose → D-Glucose 1-phosphate + D-Glucose  (cytosol)
   Genes: k141_217_5

82. UDPglucose--hexose-1-phosphate uridylyltransferase, EC 2.7.7.12
   Alpha-D-Galactose 1-phosphate + UDPglucose ⇌ D-Glucose 1-phosphate + UDPgalactose  (cytosol)
   Genes: k141_251_9

83. UDPglucose 4-epimerase, EC 5.1.3.2
   UDPglucose ⇌ UDPgalactose  (cytosol)
   Genes: k141_141_33 or k141_185_24 or k141_206_25 or k141_251_10

84. Alpha-amylase (periplasm)
   1,4-alpha-D-glucan → Maltohexaose  (periplasm)
   Genes: k141_182_24

85. Arbutin 6-phosphate glucohydrolase, EC 3.2.1.86
   Arbutin 6-phosphate + H2O → D-Glucose 6-phosphate + Hydroquinone  (cytosol)
   Genes: k141_254_56 or k141_263_8 or k141_31_81 or k141_89_38 or (k141_254_56 and k141_89_38)

86. N-acetylmuramate 6-phosphate hydrolase, EC 4.2.1.126
   N-acetylmuramate 6-phosphate + H2O → N-Acetyl-D-glucosamine 6-phosphate + D-Lactate  (cytosol)
   Genes: k141_27_11

87. N-acetylglucosamine-6-phosphate deacetylase, EC 3.5.1.25
   N-Acetyl-D-glucosamine 6-phosphate + H2O → Acetate + D-Glucosamine 6-phosphate  (cytosol)
   Genes: k141_188_16 or k141_93_11

88. Glucosamine-6-phosphate deaminase, EC 3.5.99.6
   D-Glucosamine 6-phosphate + H2O → D-Fructose 6-phosphate + Ammonium  (cytosol)
   Genes: k141_188_17 or k141_93_4

89. N-acetylmannosamine 6-phosphate epimerase, EC 5.1.3.9
   N-Acetyl-D-mannosamine 6-phosphate ⇌ N-Acetyl-D-glucosamine 6-phosphate  (cytosol)
   Genes: k141_17_7

90. N-Acetylneuraminate lyase, EC 4.1.3.3
   N-Acetylneuraminate → N-Acetyl-D-mannosamine + Pyruvate  (cytosol)
   Genes: k141_17_9

91. N-acetyl-D-mannosamine kinase, EC 2.7.1.60
   N-Acetyl-D-mannosamine + ATP → N-Acetyl-D-mannosamine 6-phosphate + ADP + H+  (cytosol)
   Genes: k141_17_6

92. Adenosine hydrolase, EC 3.2.2.1, 3.2.2.7, 3.2.2.8
   Adenosine + H2O → Adenine + D-Ribose  (cytosol)
   Genes: k141_144_52 or k141_188_2 or k141_7_109

93. Ribokinase, EC 2.7.1.15
   ATP + D-Ribose → ADP + H+ + Alpha-D-Ribose 5-phosphate  (cytosol)
   Genes: k141_135_87 or k141_26_54 or k141_83_4

94. Phosphopentomutase, EC 5.4.2.2, 5.4.2.7
   Alpha-D-Ribose 1-phosphate ⇌ Alpha-D-Ribose 5-phosphate  (cytosol)
   Genes: k141_123_77 or k141_26_48 or k141_271_40 or k141_38_24

95. Ribose 5-phosphate phosphatase
   H2O + Alpha-D-Ribose 5-phosphate → Phosphate + D-Ribose  (cytosol)
   Genes: k141_188_14 or k141_206_103 or k141_227_18 or k141_31_60 or k141_33_83

96. Alcohol dehydrogenase (butanol), EC 1.1.1.-
   Butanol + NAD+ ⇌ Butanal + H+ + NADH  (cytosol)
   Genes: k141_182_5 or k141_253_25

97. Aldehyde dehydrogenase (butanal, NAD)
   Butanal + H2O + NAD+ → Butyrate (n-C4:0) + 2 H+ + NADH  (cytosol)
   Genes: k141_220_9

98. Acetyl-CoA:butyrate-CoA transferase, EC 2.8.3.8
   Acetyl-CoA + Butyrate (n-C4:0) → Acetate + Butanoyl-CoA  (cytosol)
   Genes: k141_106_53 and k141_106_54

99. Aldehyde dehydrogenase (phenylacetaldehyde, NAD), EC 1.2.1.39, 1.2.1.5
   H2O + NAD+ + Phenylacetaldehyde ⇌ 2 H+ + NADH + Phenylacetic acid  (cytosol)
   Genes: k141_182_6 or k141_217_21 or k141_220_9 or k141_254_44 or k141_27_30

100. Phenylacetate-CoA ligase, EC 6.2.1.30
   ATP + CoA + Phenylacetic acid → AMP + Phenylacetyl-CoA + Diphosphate  (cytosol)
   Genes: k141_60_4

101. Ring 1,2-phenylacetyl-CoA epoxidase (NADPH)
   H+ + NADPH + O2 + Phenylacetyl-CoA → H2O + NADP+ + Ring 1,2-epoxyphenylacetyl-CoA  (cytosol)
   Genes: k141_220_2 and k141_220_3 and k141_220_4 and k141_220_5 and k141_220_6

102. Ring 1,2-epoxyphenylacetyl-CoA isomerase (oxepin-CoA forming)
   Ring 1,2-epoxyphenylacetyl-CoA ⇌ 2-oxepin-2(3H)-ylideneacetyl-CoA  (cytosol)
   Genes: k141_215_2

103. Oxepin-CoA hydrolase/ 3-oxo-5,6-dehydrosuberyl-CoA semialdehyde dehydrogenase (NADP+)
   2-oxepin-2(3H)-ylideneacetyl-CoA + 2 H2O + NADP+ → 3-oxo-5,6-dehydrosuberyl-CoA + 2 H+ + NADPH  (cytosol)
   Genes: k141_220_7

104. 3-oxo-5,6-dehydrosuberyl-CoA thiolase, EC 2.3.1.223
   3-oxo-5,6-dehydrosuberyl-CoA + CoA → 2,3-dehydroadipyl-CoA + Acetyl-CoA  (cytosol)
   Genes: k141_215_2 and k141_215_5

105. 2,3-dehydroadipyl-CoA hydratase, EC 4.2.1.17
   2,3-dehydroadipyl-CoA + H2O ⇌ (3S)-3-Hydroxyadipyl-CoA  (cytosol)
   Genes: k141_193_1 or k141_215_1 or k141_33_36

106. 3-hydroxyadipyl-CoA dehydrogenase (NAD+), EC 1.1.1.157, 1.1.1.35
   (3S)-3-Hydroxyadipyl-CoA + NAD+ ⇌ H+ + NADH + 3-Oxoadipyl-CoA  (cytosol)
   Genes: k141_215_3

107. Acetyl-CoA:acetoacetyl-CoA transferase, EC 2.8.3.8, 2.8.3.9
   Acetoacetate + Acetyl-CoA → Acetoacetyl-CoA + Acetate  (cytosol)
   Genes: k141_143_23 or (k141_106_53 and k141_106_54)

108. Acetyl-CoA:hexanoate-CoA transferase, EC 2.8.3.8
   Acetyl-CoA + Hexanoate (n-C6:0) → Acetate + Hexanoyl-CoA (n-C6:0CoA)  (cytosol)
   Genes: k141_106_53 and k141_106_54

109. Phenylacetyl-CoA thioesterase
   H2O + Phenylacetyl-CoA → CoA + H+ + Phenylacetic acid  (cytosol)
   Genes: k141_215_4

110. Aldehyde dehydrogenase (propanal, NADP)
   H2O + NADP+ + Propanal → 2 H+ + NADPH + Propionate (n-C3:0)  (cytosol)
   Genes: k141_167_5 or k141_182_6 or k141_28_56

111. Allose kinase, EC 2.7.1.55
   D-Allose + ATP → ADP + D-Allose 6-phosphate + H+  (cytosol)
   Genes: k141_138_80

112. Allose 6-phosphate isomerase, EC 5.3.1.6
   D-Allose 6-phosphate ⇌ Allulose 6-phosphate  (cytosol)
   Genes: k141_138_86

113. Allantoate amidohydrolase, EC 3.5.3.9
   Allantoate + 2 H2O + 2 H+ → CO2 + 2 Ammonium + (-)-Ureidoglycolate  (cytosol)
   Genes: k141_242_89 or k141_242_90

114. Altronate hydrolase, EC 4.2.1.7
   D-Altronate → 2-Dehydro-3-deoxy-D-gluconate + H2O  (cytosol)
   Genes: k141_184_5

115. 2-dehydro-3-deoxygluconokinase, EC 2.7.1.178, 2.7.1.45
   2-Dehydro-3-deoxy-D-gluconate + ATP → 2-Dehydro-3-deoxy-D-gluconate 6-phosphate + ADP + H+  (cytosol)
   Genes: k141_123_31 or k141_182_71 or k141_83_4

116. L-fucose isomerase, EC 5.3.1.3
   D Arabinose ⇌ D-Ribulose  (cytosol)
   Genes: k141_247_25

117. L-arabinose isomerase, EC 5.3.1.4, 5.3.1.5
   L-Arabinose ⇌ L-Ribulose  (cytosol)
   Genes: k141_7_77

118. L-ribulokinase (L-ribulose), EC 2.7.1.16
   ATP + L-Ribulose → ADP + H+ + L-Ribulose 5-phosphate  (cytosol)
   Genes: k141_232_47 or k141_7_76

119. L-ribulose-phosphate 4-epimerase, EC 5.1.3.4
   L-Ribulose 5-phosphate ⇌ D-Xylulose 5-phosphate  (cytosol)
   Genes: k141_167_75 or k141_182_12 or k141_26_42 or k141_7_78

120. L-ascorbate 6-phosphate lactonase, EC 3.1.1.-
   L-ascorbate-6-phosphate + H2O → 3-keto-L-gulonate-6-phosphate + H+  (cytosol)
   Genes: k141_167_81

121. 3-keto-L-gulonate 6-phosphate decarboxylase, EC 4.1.1.85
   3-keto-L-gulonate-6-phosphate + H+ → CO2 + L-Xylulose 5-phosphate  (cytosol)
   Genes: k141_167_77 or k141_182_14

122. L-xylulose 5-phosphate 3-epimerase, EC 5.-.-.-, 5.1.3.22
   L-Xylulose 5-phosphate → L-Ribulose 5-phosphate  (cytosol)
   Genes: k141_167_76 or k141_182_13

123. 6-phospho-beta-glucosidase
   6-Phospho-beta-D-glucosyl-(1,4)-D-glucose + H2O → D-Glucose 6-phosphate + D-Glucose  (cytosol)
   Genes: k141_254_56 or k141_263_8 or k141_31_81 or k141_89_38

124. 3,5-cyclic-nucleotide phosphodiesterase
   Cyclic diguanosine monophosphate + H2O → 5-Phosphoguanylyl(3->5)guanosine + H+  (cytosol)
   Genes: k141_106_55 or k141_123_46 or k141_129_5 or k141_144_37 or k141_152_35 or k141_182_68 or k141_182_72 or k141_209_3 or k141_98_28

125. Cinnamate dioxygenase, EC 1.14.12.19
   Trans-Cinnamate + H+ + NADH + O2 → Cis-3-(3-carboxyethenyl)-3,5-cyclohexadiene-1,2-diol + NAD+  (cytosol)
   Genes: k141_209_39 and k141_209_41 and k141_209_42 and k141_209_44

126. 2,3-dihydroxycinnamate dehydrogenase, EC 1.3.1.87
   Cis-3-(3-carboxyethenyl)-3,5-cyclohexadiene-1,2-diol + NAD+ → 2,3-dihydroxicinnamic acid + H+ + NADH  (cytosol)
   Genes: k141_209_43

127. Cytidine hydrolase, EC 3.2.2.3, 3.2.2.8
   Cytidine + H2O → Cytosine + D-Ribose  (cytosol)
   Genes: k141_144_52 or k141_188_2 or k141_7_109

128. 2,3-diaminopropionate amonnia lyase, EC 4.3.1.15
   2,3-diaminopropionate + H2O + H+ → 2 Ammonium + Pyruvate  (cytosol)
   Genes: k141_89_8

129. Diacetylchitobiose-6-phosphate hydrolase
   Diacetylchitobiose-6-phosphate + H2O → N-Acetyl-D-glucosamine 6-phosphate + N-Acetyl-D-glucosamine  (cytosol)
   Genes: k141_254_56

130. 2,5-diketo-D-gluconate reductase
   2,5-diketo-D-gluconate + H+ + NADPH → 2-Dehydro-L-gulonate + NADP+  (cytosol)
   Genes: k141_173_2 or k141_28_55

131. 2-Dehydro-L-gulonate reductase to gluconate (NADH)
   2-Dehydro-L-gulonate + H+ + NADH → D-Gluconate + NAD+  (cytosol)
   Genes: k141_182_44

132. 2-Dehydro-L-gulonate reductase to gluconate (NADPH)
   2-Dehydro-L-gulonate + H+ + NADPH → D-Gluconate + NADP+  (cytosol)
   Genes: k141_182_44

133. 2-dehydro-L-gulonate reductase (NADH)
   2-Dehydro-L-gulonate + H+ + NADH → L-Idonate + NAD+  (cytosol)
   Genes: k141_182_44

134. 2-dehydro-L-gulonate reductase (NADPH)
   2-Dehydro-L-gulonate + H+ + NADPH → L-Idonate + NADP+  (cytosol)
   Genes: k141_182_44

135. 2,5-diketo-D-gluconate reductase (NADH)
   2,5-diketo-D-gluconate + H+ + NADH → 5-Dehydro-D-gluconate + NAD+  (cytosol)
   Genes: k141_182_44

136. 2,5-diketo-D-gluconate reductase (NADPH), EC 1.1.1.215
   2,5-diketo-D-gluconate + H+ + NADPH → 5-Dehydro-D-gluconate + NADP+  (cytosol)
   Genes: k141_182_44

137. Deoxyribokinase, EC 2.7.1.15
   ATP + Deoxyribose → 2-Deoxy-D-ribose 5-phosphate + ADP + H+  (cytosol)
   Genes: k141_135_87 or k141_26_54 or k141_83_4

138. Deoxyribose-phosphate aldolase, EC 4.1.2.4
   2-Deoxy-D-ribose 5-phosphate → Acetaldehyde + Glyceraldehyde 3-phosphate  (cytosol)
   Genes: k141_271_38

139. Phosphopentomutase 2 (deoxyribose), EC 5.4.2.7
   2-Deoxy-D-ribose 1-phosphate ⇌ 2-Deoxy-D-ribose 5-phosphate  (cytosol)
   Genes: k141_271_40

140. D(-)-tartrate dehydratase, EC 4.2.1.81
   D-tartrate → H2O + Oxaloacetate  (cytosol)
   Genes: k141_138_118 or k141_231_14 or k141_34_1

141. D-xylonate dehydratase
   D-Xylonate ⇌ 2-dehydro-3-deoxy-D-arabinonate + H2O  (cytosol)
   Genes: k141_104_24

142. D-fructose 1-phosphate phosphatase
   D-Fructose 1-phosphate + H2O → D-Fructose + Phosphate  (cytosol)
   Genes: k141_206_103 or k141_227_18 or k141_31_60 or k141_33_83

143. L-fucose isomerase, EC 5.3.1.3
   L-Fucose ⇌ L-fuculose  (cytosol)
   Genes: k141_247_25

144. L-fuculokinase, EC 2.7.1.51
   ATP + L-fuculose → ADP + L-Fuculose 1-phosphate + H+  (cytosol)
   Genes: k141_247_26

145. Beta-fructofuranosidase, EC 3.2.1.26
   H2O + Sucrose 6-phosphate → D-Fructose + D-Glucose 6-phosphate  (cytosol)

146. Fructose-1-phosphate kinase, EC 2.7.1.56
   ATP + D-Fructose 1-phosphate → ADP + D-Fructose 1,6-bisphosphate + H+  (cytosol)
   Genes: k141_144_46 or k141_26_54

147. Fructoselysine 3-epimerase
   Psicoselysine ⇌ Fructoselysine  (cytosol)
   Genes: k141_26_55

148. Fructoselysine Kinase
   ATP + Fructoselysine → ADP + Fructoselysine Phosphate + H+  (cytosol)
   Genes: k141_26_54

149. Glycerol-2-phosphate phosphatase, EC 3.1.3.19
   Glycerol 2-phosphate + H2O → Glycerol + Phosphate  (cytosol)
   Genes: k141_209_34

150. Glycerol 2-phosphate phosphatase (periplasmic), EC 3.1.3.19
   Glycerol 2-phosphate + H2O → Glycerol + Phosphate  (periplasm)
   Genes: k141_138_49 or k141_30_11

151. Galactarate dehydratase, EC 4.2.1.42
   D-Galactarate → 5-Dehydro-4-deoxy-D-glucarate + H2O  (cytosol)
   Genes: k141_232_12 or k141_93_20

152. 5-dehydro-4-deoxyglucarate aldolase, EC 4.1.2.20
   5-Dehydro-4-deoxy-D-glucarate → 2-Hydroxy-3-oxopropanoate + Pyruvate  (cytosol)
   Genes: k141_93_22

153. Hydroxypyruvate isomerase, EC 5.3.1.22
   Hydroxypyruvate ⇌ 2-Hydroxy-3-oxopropanoate  (cytosol)
   Genes: k141_242_96 or k141_31_106

154. Tartronate semialdehyde reductase, EC 1.1.1.60
   2-Hydroxy-3-oxopropanoate + H+ + NADH ⇌ (R)-Glycerate + NAD+  (cytosol)
   Genes: k141_242_95 or k141_93_23

155. L-galactonate oxidoreductase, EC 1.1.1.
   L-Galactonate + NAD+ → H+ + NADH + D-Tagaturonate  (cytosol)
   Genes: k141_271_16

156. Glucuronate isomerase (D-galacturonate), EC 5.3.1.12
   D-Galacturonate ⇌ D-Tagaturonate  (cytosol)
   Genes: k141_184_4

157. Tagaturonate reductase, EC 1.1.1.58
   D-Altronate + NAD+ ⇌ H+ + NADH + D-Tagaturonate  (cytosol)
   Genes: k141_232_37

158. Galactonate dehydratase, EC 4.2.1.140, 4.2.1.6
   D-Galactonate → 2-Dehydro-3-deoxy-D-galactonate + H2O  (cytosol)
   Genes: k141_206_98

159. 2-dehydro-3-deoxygalactonokinase, EC 2.7.1.178, 2.7.1.58
   2-Dehydro-3-deoxy-D-galactonate + ATP → 2-Dehydro-3-deoxy-D-galactonate 6-phosphate + ADP + H+  (cytosol)
   Genes: k141_206_100

160. Aldose-1-epimerase, EC 5.1.3.3
   Beta D-Galactose → D-Galactose  (periplasm)
   Genes: k141_251_7

161. A-galactosidase (melibiose), EC 3.2.1.22
   H2O + Melibiose → D-Galactose + D-Glucose  (cytosol)
   Genes: k141_138_115 or k141_30_30

162. Galactokinase, EC 2.7.1.6
   ATP + D-Galactose ⇌ ADP + Alpha-D-Galactose 1-phosphate + H+  (cytosol)
   Genes: k141_141_41 or k141_251_8

163. Glucarate dehydratase, EC 4.2.1.40
   D-Glucarate → 5-Dehydro-4-deoxy-D-glucarate + H2O  (cytosol)
   Genes: k141_247_10 or k141_247_11

164. Galactitol-1-phosphate dehydrogenase, EC 1.1.1.251
   Galactitol 1-phosphate + NAD+ ⇌ H+ + NADH + D-Tagatose 6-phosphate  (cytosol)
   Genes: k141_123_40 or k141_138_44 or k141_206_23 or k141_232_13

165. Phosphofructokinase, EC 2.7.1.11, 2.7.1.144, 2.7.1.56
   ATP + D-Tagatose 6-phosphate → ADP + H+ + D-Tagatose 1,6-biphosphate  (cytosol)
   Genes: k141_123_36 or k141_135_52 or k141_254_67 or k141_26_54

166. 3-phosphohydroxypyruvate phosphatase
   3-Phosphohydroxypyruvate + H2O → Hydroxypyruvate + Phosphate  (cytosol)
   Genes: k141_152_17

167. Hydroxypyruvate reductase (NADH), EC 1.1.1.26, 1.1.1.29, 1.1.1.81
   H+ + Hydroxypyruvate + NADH → (R)-Glycerate + NAD+  (cytosol)
   Genes: k141_182_44 or k141_220_14 or k141_268_161 or k141_89_49

168. Hydroxypyruvate reductase (NADPH), EC 1.1.1.79, 1.1.1.81
   H+ + Hydroxypyruvate + NADPH → (R)-Glycerate + NADP+  (cytosol)
   Genes: k141_182_44 or k141_268_161 or k141_89_49

169. Myo-Inositol:oxygen oxidoreductase, EC 1.13.99.1
   Myo-Inositol + O2 ⇌ D-Glucuronate + H2O + H+  (cytosol)
   Genes: k141_59_4

170. Glucuronate isomerase (D-glucuronate), EC 5.3.1.12
   D-Glucuronate ⇌ D-Fructuronate  (cytosol)
   Genes: k141_184_4

171. Mannonate oxidoreductase, EC 1.1.1.57
   D-Mannonate + NAD+ ⇌ D-Fructuronate + H+ + NADH  (cytosol)
   Genes: k141_19_8 or k141_232_15

172. B-galactosidase, EC 3.2.1.108, 3.2.1.23
   H2O + Lactose → D-Galactose + D-Glucose  (cytosol)
   Genes: k141_144_81 or k141_184_20 or k141_234_2

173. B-galactosidase, EC 3.2.1.108, 3.2.1.23
   H2O + Lactose → D-Galactose + D-Glucose  (periplasm)
   Genes: k141_144_81

174. Lyxose isomerase, EC 5.3.1.-
   L-Lyxose → L-Xylulose  (cytosol)
   Genes: k141_135_64

175. L-xylulokinase, EC 2.7.1.53
   ATP + L-Xylulose → ADP + H+ + L-Xylulose 5-phosphate  (cytosol)
   Genes: k141_182_15 or k141_7_76

176. Malate decarboxylating oxidoreductase (decarboxylating), EC 1.1.1.83
   D-Malate + NAD+ → CO2 + NADH + Pyruvate  (cytosol)
   Genes: k141_152_4

177. 2-O-alpha-mannosyl-6-phosphate-D-glycerate hydrolase, EC 3.2.1.170
   H2O + 2(alpha-D-Mannosyl-6-phosphate)-D-glycerate → (R)-Glycerate + D-Mannose 6-phosphate  (cytosol)
   Genes: k141_16_12

178. Mannose 6-phosphate phosphatase
   H2O + D-Mannose 6-phosphate → D-Mannose + Phosphate  (cytosol)
   Genes: k141_193_19 or k141_206_103 or k141_227_18 or k141_254_63

179. Hexokinase (D-mannose:ATP), EC 2.7.1.1, 2.7.1.7
   ATP + D-Mannose → ADP + H+ + D-Mannose 6-phosphate  (cytosol)
   Genes: k141_268_75 or k141_30_22

180. Phosphomannomutase, EC 5.4.2.8
   D-Mannose 1-phosphate ⇌ D-Mannose 6-phosphate  (cytosol)
   Genes: k141_123_77 or k141_38_24

181. 1-O-Methyl-Beta-D-glucuronidase
   H2O + 1-O-methyl-Beta-D-glucuronate → D-Glucuronate + Methanol  (cytosol)
   Genes: k141_34_7

182. Alcohol dehydrogenase (methanol), EC 1.1.1.244
   Methanol + NAD+ ⇌ Formaldehyde + H+ + NADH  (cytosol)
   Genes: k141_182_5 or k141_234_14 or k141_254_58

183. D-mannonate hydrolyase, EC 4.2.1.8
   D-Mannonate → 2-Dehydro-3-deoxy-D-gluconate + H2O  (cytosol)
   Genes: k141_19_7

184. 2-Oxobutanoate formate lyase, EC 2.3.1.54
   2-Oxobutanoate + CoA → Formate + Propanoyl-CoA  (cytosol)
   Genes: k141_135_17 or k141_209_83 or k141_53_14 or (k141_135_17 and k141_227_20) or (k141_53_13 and k141_53_14) or (k141_53_13 and k141_93_31) or (k141_209_83 and k141_53_13 and k141_53_14)

185. Formyl-CoA Transferase, EC 2.8.3.16
   Formyl-CoA(4-) + Oxalate ⇌ Formate + Oxalyl-CoA  (cytosol)
   Genes: k141_33_19

186. Oxalyl-CoA decarboxylase, EC 4.1.1.8
   H+ + Oxalyl-CoA → CO2 + Formyl-CoA(4-)  (cytosol)
   Genes: k141_33_20

187. Phosphoglycolate phosphatase, EC 3.1.3.18
   2-Phosphoglycolate + H2O → Glycolate + Phosphate  (cytosol)
   Genes: k141_26_43

188. Glycolate oxidase
   Glycolate + Ubiquinone-8 → Glyoxylate + Ubiquinol-8  (cytosol)
   Genes: k141_28_92 or (k141_28_92 and k141_28_93 and k141_28_94)

189. Glycolate oxidase
   Glycolate + Menaquinone 8 → Glyoxylate + Menaquinol 8  (cytosol)
   Genes: k141_28_92 or (k141_28_92 and k141_28_93 and k141_28_94)

190. Glycolate oxidase
   2-Demethylmenaquinone 8 + Glycolate → 2-Demethylmenaquinol 8 + Glyoxylate  (cytosol)
   Genes: k141_28_92 or (k141_28_92 and k141_28_93 and k141_28_94)

191. Phytase (periplasm)
   6 H2O + Myo-Inositol hexakisphosphate → Myo-Inositol + 6 Phosphate  (periplasm)
   Genes: k141_22_72

192. Propane-1,2-diol:NADP+ 1-oxidoreductase, EC 1.1.1
   H+ + D-Lactaldehyde + NADPH → (R)-Propane-1,2-diol + NADP+  (cytosol)
   Genes: k141_167_5 or k141_28_55

193. Phenylpropanoate Dioxygenase, EC 1.14.12.19
   H+ + NADH + O2 + Phenylpropanoate → Cis-3-(3-carboxyethyl)-3,5-cyclohexadiene-1,2-diol + NAD+  (cytosol)
   Genes: k141_209_39 and k141_209_41 and k141_209_42 and k141_209_44

194. 2,3-dihydroxyphenylpropionate dehydrogenase, EC 1.3.1.87
   Cis-3-(3-carboxyethyl)-3,5-cyclohexadiene-1,2-diol + NAD+ → 3-(2,3-Dihydroxyphenyl)propanoate + H+ + NADH  (cytosol)
   Genes: k141_209_43

195. Ribose 5-phosphate phosphatase
   H2O + Alpha-D-Ribose 5-phosphate → Phosphate + D-Ribose  (periplasm)
   Genes: k141_138_49 or k141_30_11

196. L-rhamnose isomerase, EC 5.3.1.14
   L-Rhamnose ⇌ L-Rhamnulose  (cytosol)
   Genes: k141_135_64

197. Rhamnulokinase, EC 2.7.1.5
   ATP + L-Rhamnulose → ADP + H+ + L-Rhamnulose 1-phosphate  (cytosol)
   Genes: k141_135_63

198. Ribulose-5-Phosphate Phosphatase
   H2O + D-Ribulose 5-phosphate → Phosphate + D-Ribulose  (cytosol)
   Genes: k141_33_83

199. Sucrose hydrolyzing enzyme, EC 2.4.1.10, 2.4.1.4, 2.4.1.9, 3.2.1.10, 3.2.1.20, 3.2.1.26, 3.2.1.48
   H2O + Sucrose → D-Fructose + D-Glucose  (cytosol)
   Genes: k141_167_32

200. D Tagatose 1 phosphate kinase
   ATP + D-Tagatose-1-phosphate → ADP + 3 H+ + D-Tagatose 1,6-biphosphate  (cytosol)
   Genes: k141_254_67

201. L(+)-tartrate dehydratase, EC 4.2.1.32
   L-tartrate → H2O + Oxaloacetate  (cytosol)
   Genes: k141_28_6 and k141_28_7

202. Taurine dioxygenase, EC 1.14.11.17
   2-Oxoglutarate + O2 + Taurine → Aminoacetaldehyde + CO2 + H+ + Sulfite + Succinate  (cytosol)
   Genes: k141_234_23

203. Alpha,alpha-trehalase (periplasm), EC 3.2.1.28
   H2O + Trehalose → 2 D-Glucose  (periplasm)
   Genes: k141_268_20

204. UDP-N-acetyl-D-galactosamine pyrophosphohydrolase (periplasm), EC 3.6.1.45
   H2O + UDP-N-acetyl-D-galactosamine → N-Acetyl-D-galactosamine 1-phosphate + 2 H+ + UMP  (periplasm)
   Genes: k141_30_106

205. N-acetyl-D-galactosamine 1-phosphatase (periplasm), EC 3.1.3.10
   N-Acetyl-D-galactosamine 1-phosphate + H2O → N-Acetyl-D-galactosamine + Phosphate  (periplasm)

206. UDP-N-acetyl-D-glucosamine pyrophosphohydrolase (periplasm), EC 3.6.1.45
   H2O + UDP-N-acetyl-D-glucosamine → N-Acetyl-D-glucosamine 1-phosphate + 2 H+ + UMP  (periplasm)
   Genes: k141_30_106

207. UDPgalactose pyrophosphohydrolase, EC 3.6.1.45
   H2O + UDPgalactose → Alpha-D-Galactose 1-phosphate + 2 H+ + UMP  (periplasm)
   Genes: k141_30_106

208. D-galactose 1-phosphatase, EC 3.1.3.94
   Alpha-D-Galactose 1-phosphate + H2O → D-Galactose + Phosphate  (periplasm)
   Genes: k141_221_67

209. UDPglucose pyrophosphohydrolase, EC 3.6.1.45, 3.6.1.8, 3.6.1.9
   H2O + UDPglucose → D-Glucose 1-phosphate + 2 H+ + UMP  (periplasm)
   Genes: k141_30_106

210. UDP-D-glucuronate pyrophosphohydrolase (periplasm)
   H2O + UDP-D-glucuronate → D-Glucuronate 1-phosphate + 2 H+ + UMP  (periplasm)
   Genes: k141_30_106

211. Uridine hydrolase, EC 3.2.2.3
   H2O + Uridine → D-Ribose + Uracil  (cytosol)
   Genes: k141_144_52 or k141_188_2 or k141_7_109

212. Acyl-CoA dehydrogenase (pentanoyl-CoA)
   FAD + Pentanoyl-CoA ⇌ FADH2 + Pent-2-enoyl-CoA  (cytosol)
   Genes: k141_147_52 or k141_7_99

213. Xylose isomerase, EC 5.3.1.5
   D-Xylose ⇌ D-Xylulose  (cytosol)
   Genes: k141_182_30

214. Xylulokinase, EC 2.7.1.17
   ATP + D-Xylulose → ADP + H+ + D-Xylulose 5-phosphate  (cytosol)
   Genes: k141_182_31 or k141_7_76

215. Gamma-glutamyl-gamma aminobutyric acid dehydrogenase, EC 1.2.1.-
   Gamma-glutamyl-gamma-butyraldehyde + H2O + NADP+ ⇌ Gamma-glutamyl-gamma aminobutyric acid + 2 H+ + NADPH  (cytosol)
   Genes: k141_217_21

216. Gamma-glutamyl-gamma-aminobutyric acid hydrolase, EC 3.5.1.94
   Gamma-glutamyl-gamma aminobutyric acid + H2O → 4-Aminobutanoate + L-Glutamate  (cytosol)
   Genes: k141_217_23

217. Gamma glutamyl putrescine synthase, EC 6.3.1.11
   ATP + L-Glutamate + Putrescine → ADP + Gamma-glutamyl-putrescine + H+ + Phosphate  (cytosol)
   Genes: k141_217_24

218. Gamma glutamyl putrescine oxidase
   Gamma-glutamyl-putrescine + H2O + O2 → Gamma-glutamyl-gamma-butyraldehyde + Hydrogen peroxide + Ammonium  (cytosol)
   Genes: k141_217_20